Riboflavin metabolism in Parvimonas micra
Subsystem of KBase model GCF_000800295.1, a genome-scale metabolic model of Parvimonas micra. It holds 9 reactions and 1 gene.
The model file names no subsystems; reactions are grouped by the subsystem or pathway that their identifiers have in BiGG, VMH, KEGG or MetaCyc, so a group may be only a fragment of its pathway.

reaction | equation | compartment | EC | gene rule | PMID
rxn05040_c0: D-ribulose 5-phosphate formate-lyase (L-3,4-dihydroxybutan-2-one 4-phosphate-forming) | D-Ribulose5-phosphate -> Formate + H+ + 3-4-dihydroxy-2-butanone4-phosphate | cytosol | 4.1.99.12 | - | -
rxn03080_c0: 5-amino-6-(D-ribitylamino)uracil butanedionetransferase | 4--1-D-Ribitylamino-5-aminouracil + 3-4-dihydroxy-2-butanone4-phosphate -> 2 H2O + Phosphate + H+ + 6-7-Dimethyl-8--1-D-ribityllumazine | cytosol | 2.5.1.78 | - | -
rxn00048_c0: 6,7-Dimethyl-8-(1-D-ribityl)lumazine:6,7-dimethyl-8-(1-D-ribityl)lumazine 2,3-butanediyltransferase | H+ + 2 6-7-Dimethyl-8--1-D-ribityllumazine -> Riboflavin + 4--1-D-Ribitylamino-5-aminouracil | cytosol | 2.5.1.9 | - | -
rxn00392_c0: ATP:riboflavin 5'-phosphotransferase | ATP + Riboflavin <-> ADP + FMN + H+ | cytosol | 2.7.1.26 | NW74_RS02165 | -
rxn00122_c0: ATP:FMN adenylyltransferase | ATP + FMN -> PPi + FAD | cytosol | 2.7.7.2 | NW74_RS02165 | -
rxn00300_c0: GTP 7,8-8,9-dihydrolase (diphosphate-forming) | 3 H2O + GTP -> PPi + Formate + 3 H+ + 2,5-Diamino-6-(5'-phosphoribosylamino)-4-pyrimidineone | cytosol | 3.5.4.25 | - | -
rxn02475_c0: 2,5-Diamino-6-hydroxy-4-(5-phosphoribosylamino)-pyrimidine 2-aminohydrolase | H2O + H+ + 2,5-Diamino-6-(5'-phosphoribosylamino)-4-pyrimidineone -> NH3 + 5-Amino-6--5-phosphoribosylaminouracil | cytosol | 3.5.4.26 | - | -
rxn02474_c0: 5-amino-6-(5-phosphoribitylamino)uracil:NADP+ 1'-oxidoreductase | NADPH + H+ + 5-Amino-6--5-phosphoribosylaminouracil -> NADP + 5-Amino-6--5-phosphoribitylaminouracil | cytosol | 1.1.1.193 | - | -
rxn05039_c0: pyrimidine phosphatase | H2O + 5-Amino-6--5-phosphoribitylaminouracil -> Phosphate + 4--1-D-Ribitylamino-5-aminouracil | cytosol | 3.1.3.-, 3.1.3.104 | - | -